570508.6 (emmamglass/Bacterial_Pathogens_GENRE_Database): D-Glutamine and D-glutamate metabolism
Organism: Helicobacter pylori P12
3 reactions and 3 genes.
The model file names no subsystems; reactions are grouped by the subsystem or pathway that their identifiers have in BiGG, VMH, KEGG or MetaCyc, so a group may be only a fragment of its pathway.
Identifiers like hpp:HPP12_0556 are KEGG genes, often of other species, which seem to stand in for this genome's matching genes.

1. Glutamate Racemase, EC 5.1.1.3
   L-Glutamate <=> D-Glutamate  (cytosol)
   Genes: hpp:HPP12_0556

2. UDP-N-acetylmuramoyl-L-alanine:D-glutamate ligase(ADP-forming), EC 6.3.2.9
   UDP-N-acetylmuramoyl-L-alanine + D-Glutamate + ATP => UDP-N-acetylmuramoyl-L-alanyl-D-glutamate + ADP + Phosphate + H+  (cytosol)
   Genes: hpp:HPP12_0502

3. UDP-N-acetylmuramate:L-alanine ligase (ADP-forming), EC 6.3.2.8
   UDP-MurNAc + ATP + L-Alanine => ADP + Phosphate + H+ + UDP-N-acetylmuramoyl-L-alanine  (cytosol)
   Genes: hpp:HPP12_0636